Pathway: Methane metabolism - Tolypothrix sp. PCC 7601
KEGG pathway toi00680
Organism: Tolypothrix sp. PCC 7601 (Prokaryotes > Bacteria > Cyanobacteriota > Tolypothrix)
Projected from a reference pathway through KEGG orthologs, so not all of it need apply to this organism.
Only part of this genome's gene assignments is listed here.
Class: Metabolism > Energy metabolism

Methane is metabolized principally by methanotrophs and methanogens in the global carbon cycle. Methanotrophs consume methane as the only source of carbon, while methanogens produce methane as a metabolic byproduct. Methylotrophs, which are microorganisms that can obtain energy for growth by oxidizing one-carbon compounds, such as methanol and methane, are situated between methanotrophs and methanogens. Methanogens can obtain energy for growth by converting a limited number of substrates to methane under anaerobic conditions. Three types of methanogenic pathways are known: CO2 to methane, methanol to methane, and acetate to methane. Methanogens use 2-mercaptoethanesulfonate (CoM; coenzyme M) as the terminal methyl carrier in methanogenesis and have four enzymes for CoM biosynthesis. Coenzyme B-Coenzyme M heterodisulfide reductase (Hdr), requiring for the final reaction steps of methanogenic pathway, is divided into two types: cytoplasmic HdrABC in most methanogens and membrane-bound HdrED in Methanosarcina species. In methanotrophs and methyltrophs methane is oxidized to form formaldehyde, which is at the diverging point for further oxidation to CO2 for energy source and assimilation for biosynthesis. There are three pathways that convert formaldehyde to C2 or C3 compounds: serine pathway, ribulose monophosphate pathway, and xylulose monophosphate pathway. The first two pathways are found in prokaryotes and the third is found in yeast. As a special case of methylotrophs, various amines can be used as carbon sources in trimethylamine metabolism.

Formaldehyde assimilation, serine pathway (module M00346, partly present)
1) Glycine => L-Serine. 5,10-Methylenetetrahydrofolate + Glycine + H2O <=> Tetrahydrofolate + L-Serine (R00945, EC 2.1.2.1). Catalysed by glycine hydroxymethyltransferase: HG267_10800.
2) L-Serine => Hydroxypyruvate. L-Serine + Glyoxylate <=> Hydroxypyruvate + Glycine (R00588, EC 2.6.1.45). Catalysed by alanine-glyoxylate transaminase / serine-glyoxylate transaminase / serine-pyruvate transaminase: HG267_05250.
3) Hydroxypyruvate => D-Glycerate. Reaction R01388.
4) D-Glycerate => 2-Phospho-D-glycerate. Reaction R08572.
5) 2-Phospho-D-glycerate <=> Phosphoenolpyruvate. 2-Phospho-D-glycerate <=> Phosphoenolpyruvate + H2O (R00658, EC 4.2.1.11). Catalysed by enolase 1/2/3: eno (HG267_16735).
6) Phosphoenolpyruvate => Oxaloacetate. Orthophosphate + Oxaloacetate <=> H2O + Phosphoenolpyruvate + CO2 (R00345, EC 4.1.1.31). Catalysed by phosphoenolpyruvate carboxylase: ppc (HG267_26985).
7) Oxaloacetate => (S)-Malate. (S)-Malate + NAD+ <=> Oxaloacetate + NADH + H+ (R00342, EC 1.1.1.37). Catalysed by malate dehydrogenase: mdh (HG267_20495).
8) (S)-Malate => L-Malyl-CoA. Reaction R01256.
9) L-Malyl-CoA => Glyoxylate. Reaction R00473.
10) Glyoxylate => Glycine. Reaction R00588 (HG267_05250), as in step 2 of module M00346.

Serine biosynthesis, glycerate-3P => serine (module M00020, partly present)
1) 3-Phospho-D-glycerate => 3-Phosphonooxypyruvate. 3-Phospho-D-glycerate + NAD+ <=> 3-Phosphonooxypyruvate + NADH + H+ (R01513, EC 1.1.1.95). Catalysed by D-3-phosphoglycerate dehydrogenase / 2-oxoglutarate reductase: HG267_07310.
2) 3-Phosphonooxypyruvate => O-Phospho-L-serine. O-Phospho-L-serine + 2-Oxoglutarate <=> 3-Phosphonooxypyruvate + L-Glutamate (R04173, EC 2.6.1.52). Catalysed by phosphoserine aminotransferase: HG267_21195.
3) O-Phospho-L-serine => L-Serine. Reaction R00582.

Formaldehyde assimilation, xylulose monophosphate pathway (module M00344, partly present)
1) Formaldehyde => Glycerone. Reaction R01440.
2) Glycerone => Glycerone phosphate. Reaction R01011.
3) Glycerone phosphate <=> D-Fructose 1,6-bisphosphate. D-Fructose 1,6-bisphosphate <=> Glycerone phosphate + D-Glyceraldehyde 3-phosphate (R01068, EC 4.1.2.13). Catalysed by fructose-bisphosphate aldolase, class II: fba (HG267_32780); fructose-bisphosphate aldolase, class I: HG267_04565.
4) D-Fructose 1,6-bisphosphate => D-Fructose 6-phosphate. D-Fructose 1,6-bisphosphate + H2O <=> D-Fructose 6-phosphate + Orthophosphate (R00762, EC 3.1.3.11). Catalysed by fructose-1,6-bisphosphatase I: fbp (HG267_20450); fructose-1,6-bisphosphatase II / sedoheptulose-1,7-bisphosphatase: glpX (HG267_20405).

Further reactions
* Acetate <=> Acetyl phosphate. ATP + Acetate <=> ADP + Acetyl phosphate (R00315, EC 2.7.2.1). Catalysed by acetate kinase: HG267_32160.
* Acetate <=> Acetyl-CoA. ATP + Acetate + CoA <=> AMP + Diphosphate + Acetyl-CoA (R00235, EC 6.2.1.1). Catalysed by acetyl-CoA synthetase: acs (HG267_09765).
* 5-Amino-6-(1-D-ribitylamino)uracil => 5-Amino-5-(4-hydroxybenzyl)-6-(D-ribitylimino)-5,6-dihydrouracil. 5-Amino-6-(1-D-ribitylamino)uracil + L-Tyrosine + S-Adenosyl-L-methionine <=> 5-Amino-5-(4-hydroxybenzyl)-6-(D-ribitylimino)-5,6-dihydrouracil + Iminoglycine + L-Methionine + 5'-Deoxyadenosine (R12161, EC 2.5.1.147). Catalysed by 5-amino-6-(D-ribitylamino)uracil---L-tyrosine 4-hydroxyphenyl transferase: cofH (HG267_11315).
* 5-Amino-5-(4-hydroxybenzyl)-6-(D-ribitylimino)-5,6-dihydrouracil => 7,8-Didemethyl-8-hydroxy-5-deazariboflavin. 5-Amino-5-(4-hydroxybenzyl)-6-(D-ribitylimino)-5,6-dihydrouracil + S-Adenosyl-L-methionine <=> 7,8-Didemethyl-8-hydroxy-5-deazariboflavin + Ammonia + L-Methionine + 5'-Deoxyadenosine (R12162, EC 4.3.1.32). Catalysed by 7,8-didemethyl-8-hydroxy-5-deazariboflavin synthase: cofG (HG267_19755).
* (2R)-O-Phospho-3-sulfolactate => (2R)-3-Sulfolactate. (2R)-O-Phospho-3-sulfolactate + H2O <=> (2R)-3-Sulfolactate + Orthophosphate (R05789, EC 3.1.3.71). Catalysed by 2-phosphosulfolactate phosphatase: HG267_07850, HG267_35815.
* (2R)-3-Sulfolactate => 3-Sulfopyruvate. (2R)-3-Sulfolactate + NAD+ <=> 3-Sulfopyruvate + NADH + H+ (R07136, EC 1.1.1.37). Catalysed by malate dehydrogenase: mdh.
* D-Fructose 6-phosphate => D-Fructose 1,6-bisphosphate. ATP + D-Fructose 6-phosphate <=> ADP + D-Fructose 1,6-bisphosphate (R00756, EC 2.7.1.11). Catalysed by ATP-dependent phosphofructokinase / diphosphate-dependent phosphofructokinase: HG267_05490, HG267_06360.
* L-Serine => 5,10-Methylenetetrahydromethanopterin. L-Serine + 5,6,7,8-Tetrahydromethanopterin <=> 5,10-Methylenetetrahydromethanopterin + Glycine + H2O (R09099, EC 2.1.2.1). Catalysed by glycine hydroxymethyltransferase: HG267_10800.
* 2-Phospho-D-glycerate <=> 3-Phospho-D-glycerate (R01518, EC 5.4.2.12). Catalysed by 2,3-bisphosphoglycerate-independent phosphoglycerate mutase: HG267_04010.
* Pyruvate => Phosphoenolpyruvate. ATP + Pyruvate + H2O <=> AMP + Phosphoenolpyruvate + Orthophosphate (R00199, EC 2.7.9.2). Catalysed by pyruvate, water dikinase: ppsA (HG267_05730), HG267_09865, HG267_10630, ppsA (HG267_17525).
* S-(Hydroxymethyl)glutathione => S-Formylglutathione. S-(Hydroxymethyl)glutathione + NAD+ <=> S-Formylglutathione + NADH + H+ (R06983, EC 1.1.1.284). Catalysed by S-(hydroxymethyl)glutathione dehydrogenase / alcohol dehydrogenase: HG267_19430.
* S-Formylglutathione => Formate. S-Formylglutathione + H2O <=> Formate + Glutathione (R00527, EC 3.1.2.12). Catalysed by S-formylglutathione hydrolase: fghA (HG267_22580).
